One subsystem of AGORA2 Acinetobacter baumannii 6013150, a genome-scale metabolic model of Acinetobacter baumannii 6013150, version 2.01: 27 reactions and 36 genes.

reaction | equation | compartment | EC | gene rule | PMID
trans-4-Hydroxy-L-proline 2-epimerase | trans-4-hydroxy-L-proline <-> cis-4-Hydroxy-D-proline | cytosol | 5.1.1.8 | Acinetobacter_baumannii_6013150__.RAST.CDS.3336 | -
cis-4-Hydroxy-D-proline:oxygen oxidoreductase (deaminating) | cis-4-Hydroxy-D-proline + O2 -> 1-Pyrroline-4-hydroxy-2-carboxylate + Hydrogen peroxide + H+ | cytosol | 1.4.3.3 | Acinetobacter_baumannii_6013150__.RAST.CDS.3337 | -
1-Pyrroline-4-hydroxy-2-carboxylate aminohydrolase (decyclizing) | 1-Pyrroline-4-hydroxy-2-carboxylate + H2O + H+ <-> 2,5-Dioxopentanoate + Ammonium | cytosol | 3.5.4.22 | Acinetobacter_baumannii_6013150__.RAST.CDS.3333 | -
5-deoxyadenosine nuclosidase | 5-Deoxyadenosine + H2O -> 5-deoxyribose + Adenine | cytosol | - | - | -
acetylornithine transaminase | N(2)-acetyl-L-ornithine + 2-Oxoglutarate <-> 2-acetamido-5-oxopentanoate + L-glutamate | cytosol | 2.6.1.11 | Acinetobacter_baumannii_6013150__.RAST.CDS.182 | -
glutamate 5-kinase | ATP + L-glutamate -> ADP + L-Glutamate 5-phosphate | cytosol | 2.7.2.11 | Acinetobacter_baumannii_6013150__.RAST.CDS.2663 | -
Glutamate-5-semialdehyde dehydrogenase, reversible | L-Glutamate 5-phosphate + H+ + NADPH <-> L-Glutamate 5-semialdehyde + NADP+ + phosphate | cytosol | 1.2.1.41 | Acinetobacter_baumannii_6013150__.RAST.CDS.866 | -
ornithine transacetylase | N(2)-acetyl-L-ornithine + L-glutamate <-> N-acetyl-L-glutamate(2-) + Ornithine | cytosol | 2.3.1.35 | Acinetobacter_baumannii_6013150__.RAST.CDS.3165 | -
acetylglutamate kinase | N-acetyl-L-glutamate(2-) + ATP -> N-acetyl-L-gamma-glutamyl phosphate(3-) + ADP | cytosol | 2.7.2.8 | Acinetobacter_baumannii_6013150__.RAST.CDS.2505 | -
ornithine transaminase | 2-Oxoglutarate + Ornithine -> L-Glutamate 5-semialdehyde + L-glutamate | cytosol | 2.6.1.13 | - | -
Adenosylmethionine Decarboxylase | S-Adenosyl-L-methionine + H+ -> S-Adenosylmethioninamine + CO2 | cytosol | 4.1.1.50 | - | -
allophanate hydrolase | Allophanate + H2O + 3 H+ -> 2 CO2 + 2 Ammonium | cytosol | 3.5.1.54 | Acinetobacter_baumannii_6013150__.RAST.CDS.3196 or (Acinetobacter_baumannii_6013150__.RAST.CDS.2967 and Acinetobacter_baumannii_6013150__.RAST.CDS.2967) | -
Arginine deiminase | L-arginine + H2O -> L-citrulline + Ammonium | cytosol | 3.5.3.6 | - | -
Arginine succinyltransferase | L-arginine + Succinyl-CoA -> CoA + H+ + N2-Succinyl-L-arginine | cytosol | 2.3.1.109 | Acinetobacter_baumannii_6013150__.RAST.CDS.3787 or Acinetobacter_baumannii_6013150__.RAST.CDS.3596 | -
Succinylarginine dihydrolase | 2 H2O + 2 H+ + N2-Succinyl-L-arginine -> CO2 + 2 Ammonium + N2-Succinyl-L-ornithine | cytosol | 2.6.1.69 | Acinetobacter_baumannii_6013150__.RAST.CDS.3785 | -
Succinylornithine transaminase | 2-Oxoglutarate + N2-Succinyl-L-ornithine -> L-glutamate + N2-Succinyl-L-glutamate 5-semialdehyde | cytosol | 2.6.1.81 | Acinetobacter_baumannii_6013150__.RAST.CDS.2187 or Acinetobacter_baumannii_6013150__.RAST.CDS.3315 or Acinetobacter_baumannii_6013150__.RAST.CDS.3597 or Acinetobacter_baumannii_6013150__.RAST.CDS.3788 | -
Succinylglutamic semialdehyde dehydrogenase | H2O + NAD+ + N2-Succinyl-L-glutamate 5-semialdehyde -> 2 H+ + NADH + N2-Succinyl-L-glutamate | cytosol | 1.2.1.71 | Acinetobacter_baumannii_6013150__.RAST.CDS.3786 | -
Succinylglutamate desuccinylase | H2O + N2-Succinyl-L-glutamate -> L-glutamate + Succinate | cytosol | 3.5.1.96 | Acinetobacter_baumannii_6013150__.RAST.CDS.3784 | -
Carbamate kinase | ATP + CO2 + Ammonium <-> ADP + Carbamoyl phosphate + 2 H+ | cytosol | 2.7.2.2 | - | -
L-Erythro-4-Hydroxyglutamate:2-Oxoglutarate Aminotransferase | 2-Oxoglutarate + erythro-4-hydroxy-L-glutamate(1-) -> 4-hydroxy-2-oxoglutarate(2-) + L-glutamate | cytosol | 2.6.1.1 | Acinetobacter_baumannii_6013150__.RAST.CDS.3414 or Acinetobacter_baumannii_6013150__.RAST.CDS.2674 or Acinetobacter_baumannii_6013150__.RAST.CDS.1064 or Acinetobacter_baumannii_6013150__.RAST.CDS.224 or Acinetobacter_baumannii_6013150__.RAST.CDS.1129 | -
2-dehydro-3-deoxy-phosphogluconate aldolase | 4-hydroxy-2-oxoglutarate(2-) <-> glyoxylate + Pyruvate | cytosol | 4.1.2.14 | Acinetobacter_baumannii_6013150__.RAST.CDS.862 and Acinetobacter_baumannii_6013150__.RAST.CDS.862 | -
methylthioadenosine nucleosidase | 5-Methylthioadenosine + H2O -> 5-Methylthio-D-ribose + Adenine | cytosol | 3.2.2.16 | Acinetobacter_baumannii_6013150__.RAST.CDS.3550 and Acinetobacter_baumannii_6013150__.RAST.CDS.3550 | -
L-ProlineNADP+ 5-oxidoreductase | NADP+ + L-proline <-> 1-Pyrroline-5-carboxylate + 2 H+ + NADPH | cytosol | 1.5.1.2 | Acinetobacter_baumannii_6013150__.RAST.CDS.3816 or Acinetobacter_baumannii_6013150__.RAST.CDS.2342 | -
L-ProlineNAD+ 5-Oxidoreductase | NAD+ + L-proline -> 1-Pyrroline-5-carboxylate + 2 H+ + NADH | cytosol | 1.5.1.2, 1.5.99.8 | Acinetobacter_baumannii_6013150__.RAST.CDS.3816 or Acinetobacter_baumannii_6013150__.RAST.CDS.2342 | -
Proline Dehydrogenase | FAD + L-proline -> 1-Pyrroline-5-carboxylate + FADH2 + H+ | cytosol | 1.5.-.-, 1.5.99.8 | Acinetobacter_baumannii_6013150__.RAST.CDS.406 | -
Proline dehydrogenase (trans-4-Hydroxy-L-proline) | trans-4-hydroxy-L-proline + FAD <-> L-1-Pyrroline-3-hydroxy-5-carboxylate + FADH2 + H+ | cytosol | 1.5.99.8 | Acinetobacter_baumannii_6013150__.RAST.CDS.406 | -
urease | H2O + 2 H+ + Urea -> CO2 + 2 Ammonium | cytosol | 3.5.1.5 | (Acinetobacter_baumannii_6013150__.RAST.CDS.2443 and Acinetobacter_baumannii_6013150__.RAST.CDS.2441 and Acinetobacter_baumannii_6013150__.RAST.CDS.2442) or (Acinetobacter_baumannii_6013150__.RAST.CDS.2439 and Acinetobacter_baumannii_6013150__.RAST.CDS.2440 and Acinetobacter_baumannii_6013150__.RAST.CDS.2444 and Acinetobacter_baumannii_6013150__.RAST.CDS.2438) | -

Subsystem: Arginine and proline metabolism